# ABC transporters - Vibrio cholerae O1 IEC224
KEGG pathway vci02010
Organism: Vibrio cholerae O1 IEC224 (Prokaryotes > Bacteria > other Gammaproteobacteria > Vibrio)
Genes are placed on KEGG's reference pathway by orthology. The organism may not use every step.
Class: Environmental Information Processing > Membrane transport

The ATP-binding cassette (ABC) transporters form one of the largest known protein families, and are widespread in bacteria, archaea, and eukaryotes. They couple ATP hydrolysis to active transport of a wide variety of substrates such as ions, sugars, lipids, sterols, peptides, proteins, and drugs. The structure of a prokaryotic ABC transporter usually consists of three components; typically two integral membrane proteins each having six transmembrane segments, two peripheral proteins that bind and hydrolyze ATP, and a periplasmic (or lipoprotein) substrate-binding protein. Many of the genes for the three components form operons as in fact observed in many bacterial and archaeal genomes. On the other hand, in a typical eukaryotic ABC transporter, the membrane spanning protein and the ATP-binding protein are fused, forming a multi-domain protein with the membrane-spanning domain (MSD) and the nucleotide-binding domain (NBD).

Interactions and regulation (reference wiring, genes placed by orthology)
- Sulfate/Thiosulfate is linked to the complex of O3Y_02555 [cysA] + O3Y_02550 [cysW] + O3Y_02545 [cysU] + O3Y_02540 [cysP] (relation type not given).
- Orthophosphate is linked to the complex of O3Y_03390 [pstB]/O3Y_13818 [pstB] + O3Y_03385 [pstA]/O3Y_13813 [pstA] + O3Y_03380 [pstC]/O3Y_13808 [pstC] + O3Y_03360 [pstS]/O3Y_13803 [pstS]/O3Y_17303 [pstS] (relation type not given).
- Tungstate is linked to the complex of O3Y_07405 [tupC] + O3Y_07400 [tupB] + O3Y_07395 [tupA] (relation type not given).
- Lipopolysaccharide is linked to the complex of O3Y_01140 [wzt] + O3Y_01135 [wzm] (relation type not given).
- L-Arginine is linked to the complex of artP + O3Y_17078 [artQ] + artM + O3Y_17083 [artI] (relation type not given).
- Spermidine/Putrescine is linked to the complex of potA + potB + potC + O3Y_03290 [potD] group (O3Y_03290 [potD], O3Y_06610 [potD], O3Y_06615 [potD], O3Y_18683 [potD]) (relation type not given).
- Thiamine is linked to the complex of O3Y_12150 [thiQ] + thiP + tbpA (relation type not given).
- Fe3+ is linked to the complex of fbpC/O3Y_02840 [afuC]/O3Y_16358 [afuC] + O3Y_02835 [afuB]/O3Y_16353 [afuB]/O3Y_16748 [afuB] + O3Y_02830 [afuA]/O3Y_16363 [afuA]/O3Y_16743 [afuA] (relation type not given).
- Molybdate is linked to the complex of modC + modB + O3Y_16928 [modA] (relation type not given).
- L-Amino acid is linked to the complex of O3Y_06315 [aapP] + O3Y_06320 [aapM] + O3Y_06325 [aapQ] + O3Y_06330 [aapJ] (relation type not given).
- Lipoprotein is linked to the complex of O3Y_09125 [lolD] + O3Y_09120 [lolC_E_F]/O3Y_09130 [lolC_E_F] (relation type not given).
- L-Arginine/L-Ornithine is linked to the complex of O3Y_09035 [aotP] + O3Y_09025 [aotQ] + O3Y_09020 [aotM] + O3Y_09030 [aotJ] (relation type not given).
- S-Methyl-L-cysteine is linked to the complex of O3Y_00035 [yxeO] + O3Y_00040 [yxeN] + O3Y_00045 [yxeM] (relation type not given).
- Lipopolysaccharide is linked to the complex of O3Y_12105 [lptB] + O3Y_11965 [lptG] + O3Y_11970 [lptF] (relation type not given).
- Heme is linked to the complex of O3Y_09940 [ccmA] + O3Y_09935 [ccmB] + O3Y_09930 [ccmC] (relation type not given).
- Maltose/Maltodextrin is linked to the complex of O3Y_17928 [malK] + malG + malF + malE (relation type not given).
- Galactose oligosaccharide/Cyclomaltodextrin/Maltodextrin is linked to O3Y_17928 [malK] (relation type not given).
- Melibiose/Raffinose/Isomaltotriose is linked to O3Y_18323 [msmE] (relation type not given).
- Mannitol/D-Sorbitol is linked to O3Y_17928 [malK] (relation type not given).
- D-Methionine is linked to the complex of metN + O3Y_04210 [metI] + metQ (relation type not given).
- Oligopeptide is linked to the complex of O3Y_18063 [oppF]/O3Y_05095 [oppF] + oppD/O3Y_18063 [oppF] + O3Y_05085 [oppC] + oppB + O3Y_05075 [oppA] (relation type not given).
- alpha,alpha-Trehalose/Maltose is linked to O3Y_17928 [malK] (relation type not given).
- Phospholipid is linked to the complex of O3Y_12075 [mlaF] + O3Y_12070 [mlaE] + O3Y_12060 [mlaC] + O3Y_12065 [mlaD] + O3Y_12055 [mlaB] (relation type not given).
- Vitamin B12 is linked to the complex of O3Y_05790 [btuD] + O3Y_05785 [btuC] + O3Y_11400 [btuF] (relation type not given).
- Coelichelin/Fe-enterobactin is linked to the complex of O3Y_03615 [fepB] + O3Y_03620 [fepD] + O3Y_03630 [fepC] + O3Y_03625 [fepG] (relation type not given).
- Fe(III)hydroxamate is linked to the complex of O3Y_00925 [fhuD] + O3Y_00930 [fhuB] + O3Y_00920 [fhuC] (relation type not given).
- Zinc cation is linked to the complex of O3Y_10055 [znuC] + O3Y_10060 [znuB] + O3Y_10050 [znuA] (relation type not given).
- Methyl beta-D-galactoside is linked to the complex of O3Y_06175 [mglA] + mglC + O3Y_06170 [mglB] (relation type not given).
- AI-2/D-Ribose/D-Xylose is linked to the complex of O3Y_14073 [rbsA] + rbsC + O3Y_14083 [rbsB] (relation type not given).
- sn-Glycerol 3-phosphate is linked to the complex of ugpC + O3Y_07535 [ugpE] + O3Y_07530 [ugpA] + O3Y_07525 [ugpB] (relation type not given).

Genes
- O3Y_02540: thiosulfate ABC transporter, periplasmic thiosulfate-binding protein [K02048]
- O3Y_15648: sulfate transport system substrate-binding protein [K23163]
- O3Y_02545: sulfate ABC transporter, inner membrane subunit CysT [K02046]
- O3Y_02550: sulfate ABC transporter, inner membrane subunit CysW [K02047]
- O3Y_02555: sulfate ABC transporter, ATP-binding protein [K02045; EC 7.3.2.3]
- O3Y_07395: hypothetical protein [K05772]
- O3Y_07400: hypothetical protein [K05773]
- O3Y_07405: hypothetical protein [K06857; EC 7.3.2.6]
- O3Y_16928: molybdenum ABC transporter, periplasmic molybdenum-binding protein [K02020]
- modB (O3Y_16923): molybdate ABC transporter permease protein [K02018]
- modC (O3Y_16918): molybdate transporter ATP-binding protein [K02017; EC 7.3.2.5]
- O3Y_02830: iron(III) ABC transporter, periplasmic iron-compound-binding protein [K02012]
- O3Y_16363: ABC transporter substrate-binding protein [K02012]
- O3Y_16743: iron(III) transport system substrate-binding protein [K02012]
- O3Y_02835: iron(III) ABC transporter, permease protein [K02011]
- O3Y_16353: ABC transporter permease [K02011]
- O3Y_16748: ABC transporter of unknown compound (not Fe3+) permease protein [K02011]
- O3Y_02840: iron(III) ABC transporter, ATP-binding protein [K02010; EC 7.2.2.7]
- O3Y_16358: ABC transporter ATP-binding protein [K02010; EC 7.2.2.7]
- fbpC (O3Y_16753): ferric transporter ATP-binding subunit [K02010; EC 7.2.2.7]
- tbpA (O3Y_12160): thiamine transporter substrate binding subunit [K02064]
- thiP (O3Y_12155): thiamine transporter membrane protein [K02063]
- O3Y_12150: putative thiamine ABC transporter, ATP-binding protein [K02062; EC 7.6.2.15]
- O3Y_03290: hypothetical protein [K11069]
- O3Y_06610: spermidine/putrescine ABC transporter periplasmic substrate-binding protein [K11069]
- O3Y_06615: spermidine/putrescine transport system substrate-binding protein [K11069]
- O3Y_18683: spermidine/putrescine ABC transporter, periplasmic spermidine/putrescine-binding protein [K11069]
- potC (O3Y_06620): spermidine/putrescine ABC transporter membrane protein [K11070]
- potB (O3Y_06625): spermidine/putrescine ABC transporter membrane protein [K11071]
- potA (O3Y_06630): putrescine/spermidine ABC transporter ATPase protein [K11072; EC 7.6.2.11]
- malE (O3Y_17923): maltose ABC transporter periplasmic protein [K10108]
- malF (O3Y_17918): maltose transporter membrane protein [K10109]
- malG (O3Y_17913): maltose transporter permease [K10110]
- O3Y_17928: maltose/maltodextrin transporter ATP-binding protein [K10111; EC 7.5.2.-]
- O3Y_18323: multiple sugar transport system substrate-binding protein [K10117]
- O3Y_12060: hypothetical protein [K07323]
- O3Y_12065: hypothetical protein [K02067]
- O3Y_12070: hypothetical protein [K02066]
- O3Y_12055: hypothetical protein [K07122]
- O3Y_12075: hypothetical protein [K02065]
- O3Y_14083: D-ribose transporter subunit RbsB [K10439]
- rbsC (O3Y_14078): ribose ABC transporter permease protein [K10440]
- O3Y_14073: D-ribose transporter ATP binding protein [K10441; EC 7.5.2.7]
- O3Y_14068: D-ribose pyranase [K06726; EC 5.4.99.62]
- O3Y_06170: methyl-galactoside ABC transporter galactose-binding periplasmic protein MglB [K10540]
- mglC (O3Y_06180): beta-methylgalactoside transporter inner membrane component [K10541]
- O3Y_06175: galactose/methyl galaxtoside transporter ATP-binding protein [K10542; EC 7.5.2.11]
- O3Y_07525: glycerol-3-phosphate ABC transporter, periplasmic glycerol-3-phosphate-binding protein [K05813]
- O3Y_07530: SN-glycerol-3-phosphate transport system permease protein UgpA [K05814]
- O3Y_07535: sn-glycerol 3-phosphate transport system permease protein [K05815]
- ugpC (O3Y_07540): glycerol-3-phosphate transporter ATP-binding subunit [K05816; EC 7.6.2.10]
- O3Y_03360: phosphate transport system substrate-binding protein [K02040]
- O3Y_13803: phosphate ABC transporter, periplasmic phosphate-binding protein [K02040]
- O3Y_17303: ABC transporter, periplasmic substrate-binding protein [K02040]
- O3Y_03380: phosphate ABC transporter, permease protein [K02037]
- O3Y_13808: phosphate ABC transporter, permease protein [K02037]
- O3Y_03385: phosphate transport system permease protein [K02038]
- O3Y_13813: phosphate ABC transporter, permease protein [K02038]
- O3Y_03390: phosphate transporter ATP-binding protein [K02036; EC 7.3.2.1]
- O3Y_13818: phosphate ABC transporter ATP-binding protein [K02036; EC 7.3.2.1]
- O3Y_17083: arginine ABC transporter periplasmic arginine-binding protein ArtI [K09997]
- artM (O3Y_17073): arginine transporter permease subunit ArtM [K09998]
- O3Y_17078: arginine transporter permease subunit ArtQ [K09999]
- artP (O3Y_17088): arginine transporter ATP-binding subunit [K10000; EC 7.4.2.1]
- O3Y_06330: general L-amino acid transport system substrate-binding protein [K09969]
- O3Y_06325: amino acid ABC transporter, permease protein [K09970]
- O3Y_06320: general L-amino acid transport system permease protein [K09971]
- O3Y_06315: phosphate ABC transporter ATP-binding protein [K09972; EC 7.4.2.1]
- O3Y_00045: amino acid ABC transporter, periplasmic amino acid-binding portion [K16961]
- O3Y_00040: amino acid ABC transporter, permease protein [K16962]
- O3Y_00035: amino acid ABC transporter, ATP-binding protein [K16963]
- O3Y_09030: amino acid ABC transporter, periplasmic amino acid-binding protein [K10022]
- O3Y_09020: histidine transport system permease protein [K10023]
- O3Y_09025: arginine/ornithine ABC transporter permease protein AotQ [K10024]
- O3Y_09035: polar amino acid transport system ATP-binding protein [K10025; EC 7.4.2.1]
- metQ (O3Y_04205): DL-methionine transporter substrate-binding subunit [K02073]
- O3Y_04210: ABC transporter, permease protein [K02072]
- metN (O3Y_04215): DL-methionine transporter ATP-binding subunit [K02071]
- O3Y_05075: oligopeptide ABC transporter, periplasmic oligopeptide-binding protein [K15580]
- oppB (O3Y_05080): oligopeptide transporter permease [K15581]
- O3Y_05085: oligopeptide ABC transporter, permease protein [K15582]
- oppD (O3Y_05090): oligopeptide transporter ATP-binding component [K15583]
- O3Y_18063: ABC transporter, ATP-binding protein [K10823, K15583]
- O3Y_05095: oligopeptide ABC transporter ATP-binding protein OppF [K10823]
- O3Y_08165: peptide transport periplasmic protein SapA [K19226]
- O3Y_08170: peptide ABC transporter, permease protein [K19227]
- O3Y_08175: peptide ABC transporter, permease protein [K19228]
- O3Y_08180: peptide ABC transporter, ATP-binding protein [K19229]
- O3Y_08185: peptide ABC transporter, ATP-binding protein [K19230]
- O3Y_16313: hypothetical protein [K13893]
- O3Y_16308: putative peptide ABC transporter, permease protein [K13894]
- O3Y_16303: putative peptide ABC transporter permease [K13895]
- O3Y_16298: putative peptide ABC transporter, ATP-binding protein [K13896]
- O3Y_03615: iron-enterobactin transporter periplasmic binding protein [K23185]
- O3Y_03620: vibriobactin and enterobactin ABC transporter, permease protein [K23186]
- O3Y_03625: vibriobactin and enterobactin ABC transporter, permease protein [K23187]
- O3Y_03630: vibriobactin and enterobactin ABC transporter, ATP-binding protein [K23188; EC 7.2.2.17, 7.2.2.-]
- O3Y_00925: iron complex transport system substrate-binding protein [K23227]
- O3Y_00930: iron-hydroxamate transporter permease subunit [K23228]
- O3Y_00920: iron(III) ABC transporter, ATP-binding protein [K10829; EC 7.2.2.16]
- O3Y_11400: vitamin B12 transport system substrate-binding protein [K06858]
- O3Y_05785: vtamin B12-transporter permease [K06073]
- O3Y_05790: vitamin B12-transporter ATPase [K06074; EC 7.6.2.8]
- O3Y_10050: zinc ABC transporter, periplasmic zinc-binding protein [K09815]
- O3Y_10060: hypothetical protein [K09816]
- O3Y_10055: zinc ABC transporter, ATP-binding protein [K09817; EC 7.2.2.20]
- O3Y_01135: lipopolysaccharide/O-antigen transport protein [K09690]
- O3Y_01140: O-antigen export system ATP-binding protein [K09691; EC 7.5.2.14]
- O3Y_09120: outer membrane-specific lipoprotein transporter subunit LolE [K09808]
- O3Y_09130: lipoprotein-releasing system permease protein [K09808]
- O3Y_09125: lipoprotein releasing system ATP-binding protein LolD [K09810; EC 7.6.2.-]
- O3Y_09925: heme exporter protein D [K02196]
- O3Y_09930: heme exporter protein C [K02195]
- O3Y_09935: heme exporter protein B [K02194]
- O3Y_09940: cytochrome c biogenesis protein CcmA [K02193; EC 7.6.2.5]
- O3Y_11970: lipopolysaccharide export system permease protein [K07091]
- O3Y_11965: lipopolysaccharide ABC transporter permease [K11720]
- O3Y_12105: lipopolysaccharide export system ATP-binding protein [K06861; EC 7.5.2.5]
- O3Y_00670: cell division protein FtsX [K09811]
- O3Y_00665: cell division ATP-binding protein FtsE [K09812]
- O3Y_09105: lipid transporter ATP-binding/permease protein [K11085; EC 7.5.2.6]
- O3Y_00910: hypothetical protein [K18893]
- O3Y_18158: ATP-binding cassette, subfamily B, bacterial [K18893]
- O3Y_18548: ABC transporter transmembrane region [K12541]
- O3Y_05505: cysteine/glutathione ABC transporter membrane/ATP-binding component [K16012]
- O3Y_05510: cysteine/glutathione ABC transporter membrane/ATP-binding component [K16013]
